Butanoate metabolism - Staphylococcus aureus subsp. aureus ST228/16125 (MRSA)
KEGG pathway sauw00650
Organism: Staphylococcus aureus subsp. aureus ST228/16125 (MRSA) (Prokaryotes > Bacteria > Bacilli > Staphylococcus)
Genes are placed on KEGG's reference pathway by orthology. The organism may not use every step.
Class: Metabolism > Carbohydrate metabolism

## Reactions
* Acetyl-CoA <=> Acetoacetyl-CoA. 2 Acetyl-CoA <=> CoA + Acetoacetyl-CoA (R00238, EC 2.3.1.9). Catalysed by acetyl-CoA C-acetyltransferase: SAI5S5_1002710, SAI5S5_1004420.
* Acetoacetyl-CoA + Acetyl-CoA => (S)-3-Hydroxy-3-methylglutaryl-CoA. (S)-3-Hydroxy-3-methylglutaryl-CoA + CoA <=> Acetyl-CoA + H2O + Acetoacetyl-CoA (R01978, EC 2.3.3.10). Catalysed by hydroxymethylglutaryl-CoA synthase: mvaS (SAI5S5_1018890).
* 4-Aminobutanoate <=> Succinate semialdehyde. 4-Aminobutanoate + 2-Oxoglutarate <=> Succinate semialdehyde + L-Glutamate (R01648, EC 2.6.1.19). Catalysed by 4-aminobutyrate aminotransferase: SAI5S5_1019390.
* Succinate <=> Fumarate. Quinone + Succinate <=> Hydroquinone + Fumarate (R02164, EC 1.3.5.1). Catalysed by succinate dehydrogenase flavoprotein subunit: sdhA (SAI5S5_1008140); succinate dehydrogenase iron-sulfur subunit: sdhB (SAI5S5_1008150); succinate dehydrogenase cytochrome b subunit: sdhC (SAI5S5_1008130).
* Pyruvate => Acetyl-CoA. Acetyl-CoA + Formate <=> CoA + Pyruvate (R00212, EC 2.3.1.54). Catalysed by formate C-acetyltransferase: pflB (SAI5S5_1001710).
* Pyruvate => (S)-2-Acetolactate. (S)-2-Acetolactate + CO2 <=> 2 Pyruvate (R00226, EC 2.2.1.6). Catalysed by acetolactate synthase I/II/III large subunit: ilvB (SAI5S5_1015040), alsS (SAI5S5_1016370).
* (S)-2-Acetolactate => (R)-Acetoin. (S)-2-Acetolactate <=> (R)-Acetoin + CO2 (R02948, EC 4.1.1.5). Catalysed by acetolactate decarboxylase: SAI5S5_1016360, SAI5S5_1019360.
* (R)-Acetoin <=> (R,R)-Butane-2,3-diol. (R,R)-Butane-2,3-diol + NAD+ <=> (R)-Acetoin + NADH + H+ (R02946, EC 1.1.1.4). Catalysed by meso-butanediol dehydrogenase / (S,S)-butanediol dehydrogenase / diacetyl reductase: butA (SAI5S5_1000820).
* Diacetyl => (R)-Acetoin. (R)-Acetoin + NAD+ <=> Diacetyl + NADH + H+ (R02855, EC 1.1.1.303). Catalysed by meso-butanediol dehydrogenase / (S,S)-butanediol dehydrogenase / diacetyl reductase: butA.
* Diacetyl => (S)-Acetoin. Diacetyl + NADH + H+ <=> (S)-Acetoin + NAD+ (R09078, EC 1.1.1.304). Catalysed by meso-butanediol dehydrogenase / (S,S)-butanediol dehydrogenase / diacetyl reductase: butA.
* (S)-Acetoin <=> (S,S)-Butane-2,3-diol. (S,S)-Butane-2,3-diol + NAD+ <=> (S)-Acetoin + NADH + H+ (R03707, EC 1.1.1.76). Catalysed by meso-butanediol dehydrogenase / (S,S)-butanediol dehydrogenase / diacetyl reductase: butA.
* Pyruvate => Acetyl-CoA. 2 Reduced ferredoxin + Acetyl-CoA + CO2 + 2 H+ <=> 2 Oxidized ferredoxin + Pyruvate + CoA (R01196, EC 1.2.7.11). Catalysed by 2-oxoglutarate/2-oxoacid ferredoxin oxidoreductase subunit alpha: SAI5S5_1009240; 2-oxoglutarate/2-oxoacid ferredoxin oxidoreductase subunit beta: SAI5S5_1009250.
* Butanal => Butanoyl-CoA. Butanal + CoA + NAD+ <=> Butanoyl-CoA + NADH + H+ (R01172, EC 1.2.1.10). Catalysed by acetaldehyde dehydrogenase / alcohol dehydrogenase: adhE (SAI5S5_1001020).
* (S)-3-Hydroxybutanoyl-CoA <=> Acetoacetyl-CoA. (S)-3-Hydroxybutanoyl-CoA + NAD+ <=> Acetoacetyl-CoA + NADH + H+ (R01975, EC 1.1.1.35). Catalysed by 3-hydroxyacyl-CoA dehydrogenase: SAI5S5_1001760.
* meso-2,3-Butanediol <=> (R)-Acetoin. meso-2,3-Butanediol + NAD+ <=> (R)-Acetoin + NADH + H+ (R10505, EC 1.1.1.-). Catalysed by meso-butanediol dehydrogenase / (S,S)-butanediol dehydrogenase / diacetyl reductase: butA.
